One subsystem of AGORA2 Salmonella enterica subsp enterica serovar Mississippi str 2010K 1406, a genome-scale metabolic model of Salmonella enterica subsp enterica serovar Mississippi str 2010K 1406, version 2.01: 17 reactions and 31 genes.

reaction | equation | compartment | EC | gene rule | PMID
3-deoxy-D-arabino-heptulosonate 7-phosphate synthetase | D-Erythrose 4-phosphate + H2O + Phosphoenolpyruvate -> 2-Dehydro-3-deoxy-D-arabino-heptonate 7-phosphate + phosphate | cytosol | 4.1.2.15 | (B389_RS0103870 or B389_RS0121445 or B389_RS0118270) and unknown genes | -
3-dehydroquinate synthase | 2-Dehydro-3-deoxy-D-arabino-heptonate 7-phosphate -> 3-Dehydroquinate + phosphate | cytosol | 4.2.3.4 | B389_RS0120865 or WP_000439823.1 | -
3-dehydroquinate dehydratase, irreversible | 3-Dehydroquinate -> 3-Dehydroshikimate + H2O | cytosol | 4.2.1.10 | B389_RS0119055 | -
shikimate dehydrogenase | 3-Dehydroshikimate + H+ + NADPH <-> NADP+ + Shikimate | cytosol | 1.1.1.25 | B389_RS0115955 or WP_000166713.1 or B389_RS0112170 or WP_000388662.1 | -
shikimate kinase | ATP + Shikimate -> ADP + H+ + Shikimate 5-phosphate | cytosol | 2.7.1.71 | 1212561.4.2294_3.peg or 1212561.4.4265_1.peg | -
3-phosphoshikimate 1-carboxyvinyltransferase | Phosphoenolpyruvate + Shikimate 5-phosphate <-> 5-O-(1-Carboxyvinyl)-3-phosphoshikimate + phosphate | cytosol | 2.5.1.19 | 1212561.4.4474.peg | -
chorismate synthase | 5-O-(1-Carboxyvinyl)-3-phosphoshikimate -> chorismate + phosphate | cytosol | 4.2.3.5 | 1212561.4.1161.peg | -
chorismate mutase | chorismate -> Prephenate | cytosol | 5.4.99.5 | 1212561.4.793_10_23.peg or 1212561.4.796_10_13.peg | -
L-arogenate aminotransferase | L-Arogenate + 2-Oxoglutarate <-> L-glutamate + Prephenate | cytosol | - | B389_RS0114395 or WP_000581220.1 | -
3,4-Dihydroxy-L-phenylalanine:2-oxoglutarate aminotransferase | 2 L-dopa + 2 2-Oxoglutarate <-> 2 3-(4-hydroxyphenyl)pyruvate + 2 L-glutamate + O2 | cytosol | - | WP_000079589.1 | -
Phenylalanine Transaminase | 2-Oxoglutarate + L-phenylalanine <-> L-glutamate + keto-phenylpyruvate | cytosol | 2.6.1.1, 2.6.1.42, 2.6.1.5, 2.6.1.57, 2.6.1.58, 2.6.1.9 | 1212561.4.1024_21.peg or 1212561.4.2461_20.peg or 1212561.4.3698_16.peg or 1212561.4.4508_21.peg or 1212561.4.676_21.peg or 1212561.4.677_21.peg or 1212561.4.981_21.peg | -
L-arogenate:2-oxoglutarate aminotransferase | L-Arogenate + Oxaloacetate <-> L-aspartate + Prephenate | cytosol | 2.6.1.57 | 1212561.4.1024_21.peg or 1212561.4.2461_20.peg or 1212561.4.3698_16.peg or 1212561.4.4508_21.peg or 1212561.4.676_21.peg or 1212561.4.677_21.peg or 1212561.4.981_21.peg | -
prephenate dehydratase | H+ + Prephenate -> CO2 + H2O + keto-phenylpyruvate | cytosol | 4.2.1.51 | 1212561.4.796_10_13.peg | -
2-hydroxy-6-ketonona-2,4-dienedioic acid hydrolase | H2O + 2-Hydroxy-6-oxonona-2,4-diene-1,9-dioate -> H+ + 2-Oxopent-4-enoate + Succinate | cytosol | 3.7.1.- | B389_RS0111700 | -
2-hydroxy-6-ketononotrienedioate hydrolase | H2O + 2-hydroxy-6-ketononatrienedioate -> Fumarate + H+ + 2-Oxopent-4-enoate | cytosol | 3.7.1.14 | B389_RS0111700 | -
L-Phenylalanine Carboxy-Lyase | H+ + L-phenylalanine -> CO2 + 2-phenylethanamine | cytosol | 4.1.1.28, 4.1.1.53 | WP_001005548.1 or B389_RS0118205 | -
L-Phenylalanine ammonia-lyase | L-phenylalanine <-> trans-Cinnamate + Ammonium | cytosol | - | B389_RS0121315 or WP_001095235.1 | -

Genes: 1212561.4.793_10_23.peg, 1212561.4.796_10_13.peg, 1212561.4.1161.peg, B389_RS0103870, B389_RS0121445, B389_RS0118270, WP_000079589.1, B389_RS0120865, WP_000439823.1, B389_RS0119055, B389_RS0111700, B389_RS0114395, WP_000581220.1, 1212561.4.1024_21.peg, 1212561.4.2461_20.peg, 1212561.4.3698_16.peg, 1212561.4.4508_21.peg, 1212561.4.676_21.peg, 1212561.4.677_21.peg, 1212561.4.981_21.peg, WP_001005548.1, B389_RS0118205, 1212561.4.4474.peg, B389_RS0121315, WP_001095235.1, B389_RS0115955, WP_000166713.1, B389_RS0112170, WP_000388662.1, 1212561.4.2294_3.peg, 1212561.4.4265_1.peg

Subsystem: Phenylalanine metabolism